Transport, Outer Membrane Porin in an organism or community that the file does not name
Subsystem of model_1 (rafaefarrukh/BSc_Thesis), a genome-scale metabolic model of an organism or community that the file does not name. It holds 78 reactions and 2 genes.
The model file names no subsystems; reactions are grouped by the subsystem or pathway that their identifiers have in BiGG, VMH, KEGG or MetaCyc, so a group may be only a fragment of its pathway.

1. Acetate transport via diffusion (extracellular to periplasm) (ACtex)
   Acetate [extracellular space] <=> Acetate [periplasm]
   Genes: BHNFPM_00649

2. Butanesulfonate transport via diffusion (extracellular to periplasm) (BUTSO3tex)
   Butanesulfonate [extracellular space] <=> Butanesulfonate [periplasm]
   Genes: BHNFPM_00649

3. Butyrate transport via diffusion (extracellular to periplasm) (BUTtex)
   Butyrate (n-C4:0) [extracellular space] <=> Butyrate (n-C4:0) [periplasm]
   Genes: BHNFPM_00649

4. Calcium (Ca+2) transport via diffusion (extracellular to periplasm) (CA2tex), EC 3.6.3.8
   Calcium [extracellular space] <=> Calcium [periplasm]
   Genes: BHNFPM_00649

5. Cadmium (Cd+2) transport via diffusion (extracellular to periplasm) (CD2tex)
   Cadmium [extracellular space] <=> Cadmium [periplasm]
   Genes: BHNFPM_00649

6. Chloride (Cl-1) transport via diffusion (extracellular to periplasm) (CLtex)
   Chloride [extracellular space] <=> Chloride [periplasm]
   Genes: BHNFPM_00649

7. CO2 transport via diffusion (extracellular to periplasm) (CO2tex)
   CO2 [extracellular space] <=> CO2 [periplasm]
   Genes: BHNFPM_00649 (can also be spontaneous)

8. Cobalt (Co+2) transport via diffusion (extracellular to periplasm) (COBALT2tex)
   Co2+ [extracellular space] <=> Co2+ [periplasm]
   Genes: BHNFPM_00649

9. Copper (Cu+2) transport via diffusion (extracellular to periplasm) (CU2tex)
   Copper [extracellular space] <=> Copper [periplasm]
   Genes: BHNFPM_00649

10. Ethanesulfonate transport via diffusion (extracellular to periplasm) (ETHSO3tex)
   Ethanesulfonate [extracellular space] <=> Ethanesulfonate [periplasm]
   Genes: BHNFPM_00649

11. Ethanol transport via diffusion (extracellular to periplasm) (ETOHtex)
   Ethanol [extracellular space] <=> Ethanol [periplasm]
   Genes: BHNFPM_00649

12. Iron (II) transport via diffusion (extracellular to periplasm) (FE2tex)
   Fe2+ [extracellular space] <=> Fe2+ [periplasm]
   Genes: BHNFPM_00649 or BHNFPM_04457

13. Iron (III) transport via diffusion (extracellular to periplasm) (FE3tex)
   Iron (Fe3+) [extracellular space] <=> Iron (Fe3+) [periplasm]
   Genes: BHNFPM_00649

14. Formate transport via diffusion (extracellular to periplasm) (FORtex)
   Formate [extracellular space] <=> Formate [periplasm]
   Genes: BHNFPM_00649

15. D-galacturonate transport via diffusion (extracellular to periplasm) (GALURtex)
   D-Galacturonate [extracellular space] <=> D-Galacturonate [periplasm]
   Genes: BHNFPM_00649

16. D-glucuronat transport via diffusion (extracellular to periplasm) (GLCURtex)
   D-Glucuronate [extracellular space] <=> D-Glucuronate [periplasm]
   Genes: BHNFPM_00649

17. Glycerol transport via diffusion (extracellular to periplasm) (GLYCtex)
   Glycerol [extracellular space] <=> Glycerol [periplasm]
   Genes: BHNFPM_00649

18. H2O transport via diffusion (extracellular to periplasm) (H2Otex)
   H2O [extracellular space] <=> H2O [periplasm]
   Genes: BHNFPM_00649 (can also be spontaneous)

19. Hydrogen transport via diffusion (extracellular to periplasm) (H2tex)
   Hydrogen [extracellular space] <=> Hydrogen [periplasm]
   Genes: BHNFPM_00649

20. Hypoxanthine transport via diffusion (extracellular to periplasm) (HYXNtex)
   Hypoxanthine [extracellular space] <=> Hypoxanthine [periplasm]
   Genes: BHNFPM_00649

21. Proton transport via diffusion (extracellular to periplasm) (Htex)
   H+ [extracellular space] <=> H+ [periplasm]
   Genes: BHNFPM_00649

22. L-isoleucine transport via diffusion (extracellular to periplasm) (ILEtex)
   L-Isoleucine [extracellular space] <=> L-Isoleucine [periplasm]
   Genes: BHNFPM_00649

23. Isethionate transport via diffusion (extracellular to periplasm) (ISETACtex)
   Isethionic acid [extracellular space] <=> Isethionic acid [periplasm]
   Genes: BHNFPM_00649

24. Potassium transport via diffusion (extracellular to periplasm) (Ktex)
   Potassium [extracellular space] <=> Potassium [periplasm]
   Genes: BHNFPM_00649

25. L-leucine transport via diffusion (extracellular to periplasm) (LEUtex)
   L-Leucine [extracellular space] <=> L-Leucine [periplasm]
   Genes: BHNFPM_00649

26. L-lysine transport via diffusion (extracellular to periplasm) (LYStex)
   L-Lysine [extracellular space] <=> L-Lysine [periplasm]
   Genes: BHNFPM_00649

27. Methanol transport via diffusion (extracellular to periplasm) (MEOHtex)
   Methanol [extracellular space] <=> Methanol [periplasm]
   Genes: BHNFPM_00649 (can also be spontaneous)

28. Magnesium (Mg+2) transport via diffusion (extracellular to periplasm) (MG2tex)
   Magnesium [extracellular space] <=> Magnesium [periplasm]
   Genes: BHNFPM_00649

29. Manganese (Mn+2) transport via diffusion (extracellular to periplasm) (MNtex)
   Manganese [extracellular space] <=> Manganese [periplasm]
   Genes: BHNFPM_00649

30. Molybdate transport via diffusion (extracellular to periplasm) (MOBDtex)
   Molybdate [extracellular space] <=> Molybdate [periplasm]
   Genes: BHNFPM_00649

31. Methanesulfonate transport via diffusion (extracellular to periplasm) (MSO3tex)
   Methanesulfonate [extracellular space] <=> Methanesulfonate [periplasm]
   Genes: BHNFPM_00649

32. Sodium transport via diffusion (extracellular to periplasm) (NAtex)
   Sodium [extracellular space] <=> Sodium [periplasm]
   Genes: BHNFPM_00649

33. Ammonia transport via diffusion (extracellular to periplasm) (NH4tex)
   Ammonium [extracellular space] <=> Ammonium [periplasm]
   Genes: BHNFPM_00649 (can also be spontaneous)

34. Nickel transport via diffusion (extracellular to periplasm) (NI2tex)
   Nickel [extracellular space] <=> Nickel [periplasm]
   Genes: BHNFPM_00649

35. Nitrite transport via diffusion (extracellular to periplasm) (NO2tex)
   Nitrite [extracellular space] <=> Nitrite [periplasm]
   Genes: BHNFPM_00649

36. Nitrate transport via diffusion (extracellular to periplasm) (NO3tex)
   Nitrate [extracellular space] <=> Nitrate [periplasm]
   Genes: BHNFPM_00649

37. Oxygen transport via diffusion (extracellular to periplasm) (O2tex)
   O2 [extracellular space] <=> O2 [periplasm]
   Genes: none (spontaneous)

38. Phosphate transport via diffusion (extracellular to periplasm) (PItex)
   Phosphate [extracellular space] <=> Phosphate [periplasm]
   Genes: BHNFPM_00649

39. Propionate transport via diffusion (PPAtex)
   Propionate (n-C3:0) [extracellular space] <=> Propionate (n-C3:0) [periplasm]
   Genes: BHNFPM_00649

40. Pyruvate transport via diffusion (extracellular to periplasm) (PYRtex)
   Pyruvate [extracellular space] <=> Pyruvate [periplasm]
   Genes: BHNFPM_00649

41. Sulfite transport via diffusion (extracellular to periplasm) (SO3tex)
   Sulfite [extracellular space] <=> Sulfite [periplasm]
   Genes: BHNFPM_00649

42. Sulfate transport via diffusion (extracellular to periplasm) (SO4tex)
   Sulfate [extracellular space] <=> Sulfate [periplasm]
   Genes: BHNFPM_00649

43. Sulfoaceate transport via diffusion (extracellular to periplasm) (SULFACtex)
   Sulfoacetate [extracellular space] <=> Sulfoacetate [periplasm]
   Genes: BHNFPM_00649

44. Taurine transport via diffusion (extracellular to periplasm) (TAURtex)
   Taurine [extracellular space] <=> Taurine [periplasm]
   Genes: BHNFPM_00649

45. Thiosulfate transport via diffusion (extracellular to periplasm) (TSULtex)
   Thiosulfate [extracellular space] <=> Thiosulfate [periplasm]
   Genes: BHNFPM_00649

46. L-valine transport via diffusion (extracellular to periplasm) (VALtex)
   L-Valine [extracellular space] <=> L-Valine [periplasm]
   Genes: BHNFPM_00649

47. Zinc (Zn+2) transport via diffusion (extracellular to periplasm) (Zn2tex)
   Zinc [extracellular space] <=> Zinc [periplasm]
   Genes: BHNFPM_00649

Boundary reactions, extracellular space, both ways: 2',3'-Cyclic AMP; 2',3'-Cyclic CMP; 2',3'-Cyclic GMP; 2',3'-Cyclic UMP; Acetoacetate; N-Acetyl-D-glucosamine; Cis-Aconitate; 2-Aminoethylphosphonate; Agmatine; L-Alanine; Beta-Alanine; Cytidine; Decanoate (n-C10:0); D-Serine; L-Glutamate; Glycine betaine; Glycine; Mercury charged 2; Hexanoate (n-C6:0); Isocitrate; L-alanine-L-glutamate; D-Malate; 2(alpha-D-Mannosyl)-D-glycerate; S-Methyl-L-methionine; D-Mannitol; Octanoate (n-C8:0); (R)-Pantothenate; L-Prolinylglycine; L-Proline; D-Ribose; D-Xylose.